NAD Metabolism in Hoylesella buccalis
Subsystem of Prevotella buccalis UMB0536 16933 8 22 1 (ModelSEED/AGORA2_models), a genome-scale metabolic model of Hoylesella buccalis. It holds 4 reactions and 6 genes.
The model file names no subsystems; reactions are grouped by the subsystem or pathway that their identifiers have in BiGG, VMH, KEGG or MetaCyc, so a group may be only a fragment of its pathway.

1. NAD Synthase (Glutamine-Hydrolysing) (NADS2), EC 6.3.5.1
   ATP + Deamino-NAD+ + L-glutamine + H2O → AMP + L-glutamate + H+ + NAD+ + Diphosphate  (cytoplasm)
   Genes: CJ231_RS04660

2. Nicotinate D-Ribonucleotide Phosphohydrolase (NT5C), EC 3.1.3.-, 3.1.3.5
   H2O + Nicotinate D-ribonucleotide → Nicotinate D-ribonucleoside + phosphate  (cytoplasm)
   Genes: CJ231_RS08250 or CJ231_RS05700 or CJ231_RS08245

3. nucleotide phosphatase (NP1_r), EC 2.4.2.1
   H+ + Nicotinate + alpha-D-Ribose 1-phosphate ⇌ Nicotinate D-ribonucleoside + phosphate  (cytoplasm)
   Genes: CJ231_RS05405 or CJ231_RS05180

4. Purine-Nucleoside Phosphorylase (PNP), EC 2.4.2.-, 2.4.2.1
   phosphate + N-Ribosylnicotinamide ⇌ H+ + Nicotinamide + alpha-D-Ribose 1-phosphate  (cytoplasm)
   Genes: CJ231_RS05405 or CJ231_RS05180

Genes: CJ231_RS04660, CJ231_RS05405, CJ231_RS05180, CJ231_RS08250, CJ231_RS05700, CJ231_RS08245